Transport, extracellular in Beijerinckia indica subsp. indica ATCC 9039
Subsystem of KBase model GCF_000019845.1, a genome-scale metabolic model of Beijerinckia indica subsp. indica ATCC 9039. It holds 3 reactions and 2 genes.
The model file names no subsystems; reactions are grouped by the subsystem or pathway that their identifiers have in BiGG, VMH, KEGG or MetaCyc, so a group may be only a fragment of its pathway.

1. L-lactate reversible transport via proton symport
   H+ [extracellular space] + L-Lactate [extracellular space] <-> H+ [cytosol] + L-Lactate [cytosol]
   Genes: BIND_RS02855

2. phosphate transport in/out via three Na+ symporter, EC 2.A.58.-.-
   Phosphate [extracellular space] + 3 Na+ [extracellular space] <-> Phosphate [cytosol] + 3 Na+ [cytosol]
   Genes: BIND_RS02315

3. calcium transport in/out via proton antiporter, EC 2.A.19.-.-
   Ca2+ [extracellular space] + H+ [cytosol] -> Ca2+ [cytosol] + H+ [extracellular space]

Genes: BIND_RS02855, BIND_RS02315